# Biosynthesis of secondary metabolites - Novosphingobium decolorationis (part 1 of 3)
KEGG pathway ndr01110
Organism: Novosphingobium decolorationis (Prokaryotes > Bacteria > Alphaproteobacteria > Novosphingobium)
Genes are placed on KEGG's reference pathway by orthology. The organism may not use every step.
Only part of this genome's gene assignments is listed here.
Class: Pathway map

Valine/isoleucine biosynthesis, pyruvate => valine / 2-oxobutanoate => isoleucine (module M00019, complete in this genome):
Step 1: Pyruvate <=> (S)-2-Acetolactate. (S)-2-Acetolactate + CO2 <=> 2 Pyruvate (R00226, EC 2.2.1.6). Catalysed by acetolactate synthase I/II/III large subunit: ilvB (HT578_01005), HT578_03135; acetolactate synthase I/III small subunit: ilvN (HT578_01000).
Step 2: (S)-2-Acetolactate <=> 3-Hydroxy-3-methyl-2-oxobutanoic acid (R05071, EC 1.1.1.86). Catalysed by ketol-acid reductoisomerase: ilvC (HT578_00995).
Step 3: 3-Hydroxy-3-methyl-2-oxobutanoic acid <=> (R)-2,3-Dihydroxy-3-methylbutanoate. (R)-2,3-Dihydroxy-3-methylbutanoate + NADP+ <=> 3-Hydroxy-3-methyl-2-oxobutanoic acid + NADPH + H+ (R04440, EC 1.1.1.86). Catalysed by ketol-acid reductoisomerase: ilvC.
  Alternative to steps 2-3: (S)-2-Acetolactate => (R)-2,3-Dihydroxy-3-methylbutanoate. (R)-2,3-Dihydroxy-3-methylbutanoate + NADP+ <=> (S)-2-Acetolactate + NADPH + H+ (R04439, EC 1.1.1.86). Catalysed by ketol-acid reductoisomerase: ilvC.
Step 4: (R)-2,3-Dihydroxy-3-methylbutanoate <=> 3-Methyl-2-oxobutanoic acid. (R)-2,3-Dihydroxy-3-methylbutanoate <=> 3-Methyl-2-oxobutanoic acid + H2O (R04441, EC 4.2.1.9). Catalysed by dihydroxy-acid dehydratase: ilvD (HT578_20805).
Step 5: 3-Methyl-2-oxobutanoic acid <=> L-Valine. L-Valine + 2-Oxoglutarate <=> 3-Methyl-2-oxobutanoic acid + L-Glutamate (R01214, EC 2.6.1.42). Catalysed by branched-chain amino acid aminotransferase: HT578_19855.
Step 6: New starting compound: 2-Oxobutanoate <=> (S)-2-Aceto-2-hydroxybutanoate. Pyruvate + 2-Oxobutanoate <=> (S)-2-Aceto-2-hydroxybutanoate + CO2 (R08648, EC 2.2.1.6). Catalysed by acetolactate synthase I/II/III large subunit: ilvB, HT578_03135; acetolactate synthase I/III small subunit: ilvN.
Step 7: (S)-2-Aceto-2-hydroxybutanoate <=> (R)-3-Hydroxy-3-methyl-2-oxopentanoate (R05069, EC 1.1.1.86). Catalysed by ketol-acid reductoisomerase: ilvC.
Step 8: (R)-3-Hydroxy-3-methyl-2-oxopentanoate <=> (R)-2,3-Dihydroxy-3-methylpentanoate. (R)-2,3-Dihydroxy-3-methylpentanoate + NADP+ <=> (R)-3-Hydroxy-3-methyl-2-oxopentanoate + NADPH + H+ (R05068, EC 1.1.1.86). Catalysed by ketol-acid reductoisomerase: ilvC.
Step 9: (R)-2,3-Dihydroxy-3-methylpentanoate <=> (S)-3-Methyl-2-oxopentanoic acid. (R)-2,3-Dihydroxy-3-methylpentanoate <=> (S)-3-Methyl-2-oxopentanoic acid + H2O (R05070, EC 4.2.1.9). Catalysed by dihydroxy-acid dehydratase: ilvD.
Step 10: (S)-3-Methyl-2-oxopentanoic acid <=> L-Isoleucine. L-Isoleucine + 2-Oxoglutarate <=> (S)-3-Methyl-2-oxopentanoic acid + L-Glutamate (R02199, EC 2.6.1.42). Catalysed by branched-chain amino acid aminotransferase: HT578_19855.

Histidine biosynthesis, PRPP => histidine (module M00026, complete in this genome):
Step 1: 5-Phospho-alpha-D-ribose 1-diphosphate <=> 1-(5-Phospho-D-ribosyl)-ATP. 1-(5-Phospho-D-ribosyl)-ATP + Diphosphate <=> ATP + 5-Phospho-alpha-D-ribose 1-diphosphate (R01071, EC 2.4.2.17). Catalysed by ATP phosphoribosyltransferase: HT578_03550.
Step 2: 1-(5-Phospho-D-ribosyl)-ATP <=> Phosphoribosyl-AMP. 1-(5-Phospho-D-ribosyl)-ATP + H2O <=> Phosphoribosyl-AMP + Diphosphate (R04035, EC 3.6.1.31). Catalysed by phosphoribosyl-ATP pyrophosphohydrolase: HT578_08065.
Step 3: Phosphoribosyl-AMP <=> 5-(5-Phospho-D-ribosylaminoformimino)-1-(5-phosphoribosyl)-imidazole-4-carboxamide. Phosphoribosyl-AMP + H2O <=> 5-(5-Phospho-D-ribosylaminoformimino)-1-(5-phosphoribosyl)-imidazole-4-carboxamide (R04037, EC 3.5.4.19). Catalysed by phosphoribosyl-AMP cyclohydrolase: hisI (HT578_01385).
Step 4: 5-(5-Phospho-D-ribosylaminoformimino)-1-(5-phosphoribosyl)-imidazole-4-carboxamide <=> N-(5'-Phospho-D-1'-ribulosylformimino)-5-amino-1-(5''-phospho-D-ribosyl)-4-imidazolecarboxamide (R04640, EC 5.3.1.16). Catalysed by phosphoribosylformimino-5-aminoimidazole carboxamide ribotide isomerase: hisA (HT578_08080).
Step 5: N-(5'-Phospho-D-1'-ribulosylformimino)-5-amino-1-(5''-phospho-D-ribosyl)-4-imidazolecarboxamide <=> D-erythro-1-(Imidazol-4-yl)glycerol 3-phosphate. N-(5'-Phospho-D-1'-ribulosylformimino)-5-amino-1-(5''-phospho-D-ribosyl)-4-imidazolecarboxamide + L-Glutamine <=> D-erythro-1-(Imidazol-4-yl)glycerol 3-phosphate + 1-(5'-Phosphoribosyl)-5-amino-4-imidazolecarboxamide + L-Glutamate (R04558, EC 4.3.2.10). Catalysed by imidazole glycerol-phosphate synthase subunit HisF: hisF (HT578_08075); imidazole glycerol-phosphate synthase subunit HisH: hisH (HT578_08085).
Step 6: D-erythro-1-(Imidazol-4-yl)glycerol 3-phosphate <=> 3-(Imidazol-4-yl)-2-oxopropyl phosphate. D-erythro-1-(Imidazol-4-yl)glycerol 3-phosphate <=> 3-(Imidazol-4-yl)-2-oxopropyl phosphate + H2O (R03457, EC 4.2.1.19). Catalysed by imidazoleglycerol-phosphate dehydratase: hisB (HT578_08090).
Step 7: 3-(Imidazol-4-yl)-2-oxopropyl phosphate <=> L-Histidinol phosphate. L-Histidinol phosphate + 2-Oxoglutarate <=> 3-(Imidazol-4-yl)-2-oxopropyl phosphate + L-Glutamate (R03243, EC 2.6.1.9). Catalysed by histidinol-phosphate aminotransferase: HT578_00640, HT578_17480.
Step 8: L-Histidinol phosphate <=> L-Histidinol. L-Histidinol phosphate + H2O <=> L-Histidinol + Orthophosphate (R03013, EC 3.1.3.15). Catalysed by histidinol-phosphatase: hisN (HT578_15540).
Step 9: L-Histidinol <=> L-Histidinal. L-Histidinol + NAD+ <=> L-Histidinal + NADH + H+ (R03012, EC 1.1.1.23). Catalysed by histidinol dehydrogenase: hisD (HT578_03555).
Step 10: L-Histidinal <=> L-Histidine. L-Histidinal + H2O + NAD+ <=> L-Histidine + NADH + H+ (R01163, EC 1.1.1.23). Catalysed by histidinol dehydrogenase: hisD.

Shikimate pathway, phosphoenolpyruvate + erythrose-4P => chorismate (module M00022, complete in this genome):
Step 1: Phosphoenolpyruvate + D-Erythrose 4-phosphate <=> 2-Dehydro-3-deoxy-D-arabino-heptonate 7-phosphate. Phosphoenolpyruvate + D-Erythrose 4-phosphate + H2O <=> 2-Dehydro-3-deoxy-D-arabino-heptonate 7-phosphate + Orthophosphate (R01826, EC 2.5.1.54). Catalysed by 3-deoxy-7-phosphoheptulonate synthase: HT578_06130.
Step 2: 2-Dehydro-3-deoxy-D-arabino-heptonate 7-phosphate <=> 3-Dehydroquinate. 2-Dehydro-3-deoxy-D-arabino-heptonate 7-phosphate <=> 3-Dehydroquinate + Orthophosphate (R03083, EC 4.2.3.4). Catalysed by 3-dehydroquinate synthase: HT578_04285.
Step 3: 3-Dehydroquinate <=> 3-Dehydroshikimate. 3-Dehydroquinate <=> 3-Dehydroshikimate + H2O (R03084, EC 4.2.1.10). Catalysed by 3-dehydroquinate dehydratase II: aroQ (HT578_20405).
Step 4: 3-Dehydroshikimate <=> Shikimate. Shikimate + NADP+ <=> 3-Dehydroshikimate + NADPH + H+ (R02413, EC 1.1.1.25). Catalysed by shikimate dehydrogenase: HT578_12870.
Step 5: Shikimate <=> Shikimate 3-phosphate. ATP + Shikimate <=> ADP + Shikimate 3-phosphate (R02412, EC 2.7.1.71). Catalysed by shikimate kinase: HT578_04280.
Step 6: Shikimate 3-phosphate <=> 5-O-(1-Carboxyvinyl)-3-phosphoshikimate. Phosphoenolpyruvate + Shikimate 3-phosphate <=> Orthophosphate + 5-O-(1-Carboxyvinyl)-3-phosphoshikimate (R03460, EC 2.5.1.19). Catalysed by 3-phosphoshikimate 1-carboxyvinyltransferase: aroA (HT578_21300).
Step 7: 5-O-(1-Carboxyvinyl)-3-phosphoshikimate <=> Chorismate. 5-O-(1-Carboxyvinyl)-3-phosphoshikimate <=> Chorismate + Orthophosphate (R01714, EC 4.2.3.5). Catalysed by chorismate synthase: aroC (HT578_18610).

Tryptophan biosynthesis, chorismate => tryptophan (module M00023, complete in this genome):
Step 1: Chorismate <=> Anthranilate. Chorismate + Ammonia <=> Anthranilate + Pyruvate + H2O (R00985, EC 4.1.3.27). Catalysed by anthranilate synthase component I: trpE (HT578_02805); anthranilate synthase component II: HT578_02815. Alternatively: Chorismate + L-Glutamine <=> Anthranilate + Pyruvate + L-Glutamate (R00986, EC 4.1.3.27). Catalysed by anthranilate synthase component I: trpE; anthranilate synthase component II: HT578_02815.
Step 2: Anthranilate <=> N-(5-Phospho-D-ribosyl)anthranilate. N-(5-Phospho-D-ribosyl)anthranilate + Diphosphate <=> Anthranilate + 5-Phospho-alpha-D-ribose 1-diphosphate (R01073, EC 2.4.2.18). Catalysed by anthranilate phosphoribosyltransferase: trpD (HT578_02820).
Step 3: N-(5-Phospho-D-ribosyl)anthranilate <=> 1-(2-Carboxyphenylamino)-1-deoxy-D-ribulose 5-phosphate (R03509, EC 5.3.1.24). Catalysed by phosphoribosylanthranilate isomerase: HT578_21185.
Step 4: 1-(2-Carboxyphenylamino)-1-deoxy-D-ribulose 5-phosphate <=> Indoleglycerol phosphate. 1-(2-Carboxyphenylamino)-1-deoxy-D-ribulose 5-phosphate <=> Indoleglycerol phosphate + CO2 + H2O (R03508, EC 4.1.1.48). Catalysed by indole-3-glycerol phosphate synthase: trpC (HT578_02825).
Step 5: Indoleglycerol phosphate <=> L-Tryptophan. L-Serine + Indoleglycerol phosphate <=> L-Tryptophan + D-Glyceraldehyde 3-phosphate + H2O (R02722, EC 4.2.1.20). Catalysed by tryptophan synthase alpha chain: HT578_21160; tryptophan synthase beta chain: trpB (HT578_21170).

Glyoxylate cycle (module M00012, complete in this genome):
Step 1: Acetyl-CoA + Oxaloacetate <=> Citrate. Citrate + CoA <=> Acetyl-CoA + H2O + Oxaloacetate (R00351, EC 2.3.3.1). Catalysed by citrate synthase: HT578_02855.
Step 2: Citrate <=> cis-Aconitate. Citrate <=> cis-Aconitate + H2O (R01325, EC 4.2.1.3). Catalysed by aconitate hydratase: acnA (HT578_16015).
Step 3: cis-Aconitate <=> Isocitrate. Isocitrate <=> cis-Aconitate + H2O (R01900, EC 4.2.1.3). Catalysed by aconitate hydratase: acnA.
Step 4: Isocitrate <=> Glyoxylate. Isocitrate <=> Succinate + Glyoxylate (R00479, EC 4.1.3.1). Catalysed by isocitrate/methylisocitrate lyase: HT578_05940.
Step 5: Acetyl-CoA + Glyoxylate <=> (S)-Malate. (S)-Malate + CoA <=> Acetyl-CoA + H2O + Glyoxylate (R00472, EC 2.3.3.9). Catalysed by malate synthase: HT578_20025.
Step 6: (S)-Malate <=> Oxaloacetate. (S)-Malate + NAD+ <=> Oxaloacetate + NADH + H+ (R00342, EC 1.1.1.37). Catalysed by malate dehydrogenase: mdh (HT578_19445).

Threonine biosynthesis, aspartate => homoserine => threonine (module M00018, complete in this genome):
Step 1: L-Aspartate <=> 4-Phospho-L-aspartate. ATP + L-Aspartate <=> ADP + 4-Phospho-L-aspartate (R00480, EC 2.7.2.4). Catalysed by aspartate kinase: HT578_18635.
Step 2: 4-Phospho-L-aspartate <=> L-Aspartate 4-semialdehyde. L-Aspartate 4-semialdehyde + Orthophosphate + NADP+ <=> 4-Phospho-L-aspartate + NADPH + H+ (R02291, EC 1.2.1.11). Catalysed by aspartate-semialdehyde dehydrogenase: HT578_20530.
Step 3: L-Aspartate 4-semialdehyde <=> L-Homoserine. L-Homoserine + NAD+ <=> L-Aspartate 4-semialdehyde + NADH + H+ (R01773, EC 1.1.1.3). Catalysed by homoserine dehydrogenase: HT578_06965, HT578_15515. Alternatively: L-Homoserine + NADP+ <=> L-Aspartate 4-semialdehyde + NADPH + H+ (R01775, EC 1.1.1.3). Catalysed by homoserine dehydrogenase: HT578_06965, HT578_15515.
Step 4: L-Homoserine <=> O-Phospho-L-homoserine. ATP + L-Homoserine <=> ADP + O-Phospho-L-homoserine (R01771, EC 2.7.1.39). Catalysed by homoserine kinase type II: thrB (HT578_06180).
Step 5: O-Phospho-L-homoserine <=> L-Threonine. O-Phospho-L-homoserine + H2O <=> L-Threonine + Orthophosphate (R01466, EC 4.2.3.1). Catalysed by threonine synthase: HT578_11790.

Lycopene biosynthesis, geranylgeranyl-PP => lycopene (module M00097, complete in this genome):
Step 1: Geranylgeranyl diphosphate <=> Prephytoene diphosphate. 2 Geranylgeranyl diphosphate <=> Diphosphate + Prephytoene diphosphate (R02065, EC 2.5.1.32). Catalysed by 15-cis-phytoene synthase: HT578_02315, HT578_08220.
Step 2: Prephytoene diphosphate <=> 15-cis-Phytoene. Prephytoene diphosphate <=> Diphosphate + 15-cis-Phytoene (R04218, EC 2.5.1.32). Catalysed by 15-cis-phytoene synthase: HT578_02315, HT578_08220.
Step 3: 15-cis-Phytoene <=> 15,9'-dicis-Phytofluene. Reaction R09653.
Step 4: 15,9'-dicis-Phytofluene <=> 9,15,9'-tricis-zeta-Carotene. Reaction R09654.
Step 5: 9,15,9'-tricis-zeta-Carotene <=> 9,9'-dicis-zeta-Carotene. Reaction R09655.
Step 6: 9,9'-dicis-zeta-Carotene <=> 7,9,9'-tricis-Neurosporene. Reaction R09656.
Step 7: 7,9,9'-tricis-Neurosporene <=> 7,9,7',9'-tetracis-Lycopene. Reaction R09658.
Step 8: 7,9,7',9'-tetracis-Lycopene <=> Lycopene. Reaction R07512.
Step 9: From the product of step 2: 15-cis-Phytoene <=> all-trans-Phytofluene. 15-cis-Phytoene + Acceptor <=> all-trans-Phytofluene + Reduced acceptor (R09692, EC 1.3.99.28, 1.3.99.29, 1.3.99.31). Catalysed by phytoene desaturase: HT578_08235.
Step 10: all-trans-Phytofluene <=> all-trans-zeta-Carotene. all-trans-Phytofluene + Acceptor <=> all-trans-zeta-Carotene + Reduced acceptor (R04787, EC 1.3.99.28, 1.3.99.29, 1.3.99.31). Catalysed by phytoene desaturase: HT578_08235.
Step 11: all-trans-zeta-Carotene <=> all-trans-Neurosporene. all-trans-zeta-Carotene + Reduced acceptor + Oxygen <=> all-trans-Neurosporene + 2 H2O + Acceptor (R04798, EC 1.3.99.26, 1.3.99.28, 1.3.99.31). Catalysed by phytoene desaturase: HT578_08235.
Step 12: all-trans-Neurosporene <=> Lycopene. all-trans-Neurosporene + Reduced acceptor + Oxygen <=> Lycopene + Acceptor + 2 H2O (R04800, EC 1.3.99.26, 1.3.99.31). Catalysed by phytoene desaturase: HT578_08235.

Leucine biosynthesis, 2-oxoisovalerate => 2-oxoisocaproate (module M00432, complete in this genome):
Step 1: 3-Methyl-2-oxobutanoic acid + Acetyl-CoA <=> alpha-Isopropylmalate. alpha-Isopropylmalate + CoA <=> Acetyl-CoA + 3-Methyl-2-oxobutanoic acid + H2O (R01213, EC 2.3.3.13). Catalysed by 2-isopropylmalate synthase: leuA (HT578_00985).
Step 2: alpha-Isopropylmalate <=> (2R,3S)-3-Isopropylmalate. alpha-Isopropylmalate <=> 2-Isopropylmaleate + H2O (R03968, EC 4.2.1.33). Catalysed by 3-isopropylmalate/(R)-2-methylmalate dehydratase large subunit: HT578_02100, leuC (HT578_07925), leuC (HT578_10755); 3-isopropylmalate/(R)-2-methylmalate dehydratase small subunit: leuD (HT578_02105), leuD (HT578_07920), leuD (HT578_10765). Then: (2R,3S)-3-Isopropylmalate <=> 2-Isopropylmaleate + H2O (R04001, EC 4.2.1.33). Catalysed by 3-isopropylmalate/(R)-2-methylmalate dehydratase large subunit: HT578_02100, leuC; 3-isopropylmalate/(R)-2-methylmalate dehydratase small subunit: leuD.
Step 3: (2R,3S)-3-Isopropylmalate => 4-Methyl-2-oxopentanoate. (2R,3S)-3-Isopropylmalate + NAD+ <=> (2S)-2-Isopropyl-3-oxosuccinate + NADH + H+ (R04426, EC 1.1.1.85). Catalysed by 3-isopropylmalate dehydrogenase: leuB (HT578_19885). Then: 4-Methyl-2-oxopentanoate + CO2 <=> (2S)-2-Isopropyl-3-oxosuccinate (R01652). Non-enzymatic.

Zeaxanthin biosynthesis, lycopene => beta-carotene => zeaxanthin (module M01045, complete in this genome):
Step 1: Lycopene <=> gamma-Carotene (R05341, EC 5.5.1.19). Catalysed by lycopene beta-cyclase: crtY (HT578_08240).
Step 2: gamma-Carotene <=> beta-Carotene (R03824, EC 5.5.1.19). Catalysed by lycopene beta-cyclase: crtY.
Step 3: beta-Carotene <=> beta-Cryptoxanthin. beta-Carotene + 2 Reduced ferredoxin + H+ + Oxygen <=> beta-Cryptoxanthin + 2 Oxidized ferredoxin + H2O (R07558, EC 1.14.15.24). Catalysed by beta-carotene 3-hydroxylase: HT578_10750.
Step 4: beta-Cryptoxanthin <=> Zeaxanthin. beta-Cryptoxanthin + 2 Reduced ferredoxin + H+ + Oxygen <=> Zeaxanthin + 2 Oxidized ferredoxin + H2O (R07559, EC 1.14.15.24). Catalysed by beta-carotene 3-hydroxylase: HT578_10750.

Phenylalanine biosynthesis, chorismate => phenylpyruvate => phenylalanine (module M00024, complete in this genome):
Step 1: Chorismate <=> Prephenate (R01715, EC 5.4.99.5). Catalysed by chorismate mutase: HT578_20475.
Step 2: Prephenate <=> Phenylpyruvate. Prephenate <=> Phenylpyruvate + H2O + CO2 (R01373, EC 4.2.1.51). Catalysed by prephenate dehydratase: HT578_15000.
Step 3: Phenylpyruvate <=> L-Phenylalanine. L-Phenylalanine + 2-Oxoglutarate <=> Phenylpyruvate + L-Glutamate (R00694, EC 2.6.1.1, 2.6.1.57, 2.6.1.9). Catalysed by aspartate aminotransferase: HT578_15840; histidinol-phosphate aminotransferase: HT578_00640, HT578_17480; aromatic-amino-acid transaminase: HT578_05365, HT578_17225.

Tyrosine biosynthesis, chorismate => arogenate => tyrosine (module M00040, complete in this genome):
Step 1: Chorismate <=> Prephenate. Reaction R01715 (HT578_20475), as in step 1 of module M00024.
Step 2: Prephenate <=> L-Arogenate. Oxaloacetate + L-Arogenate <=> L-Aspartate + Prephenate (R01731, EC 2.6.1.57). Catalysed by aromatic-amino-acid transaminase: HT578_05365, HT578_17225.
Step 3: L-Arogenate <=> L-Tyrosine. L-Arogenate + NAD+ <=> L-Tyrosine + CO2 + NADH + H+ (R00732, EC 1.3.1.43). Catalysed by cyclohexadieny/prephenate dehydrogenase: HT578_17475.

Cysteine biosynthesis, serine => cysteine (module M00021, complete in this genome):
Step 1: L-Serine <=> O-Acetyl-L-serine. L-Serine + Acetyl-CoA <=> O-Acetyl-L-serine + CoA (R00586, EC 2.3.1.30). Catalysed by serine O-acetyltransferase: HT578_08365, cysE (HT578_08525), HT578_20110.
Step 2: O-Acetyl-L-serine + Hydrogen sulfide <=> L-Cysteine. O-Acetyl-L-serine + Hydrogen sulfide <=> L-Cysteine + Acetate (R00897, EC 2.5.1.47). Catalysed by cysteine synthase: cysK (HT578_01395), HT578_18930.

Riboflavin biosynthesis, plants and bacteria, GTP => riboflavin/FMN/FAD (module M00125, partly present):
Step 1: GTP <=> 2,5-Diamino-6-(5-phospho-D-ribosylamino)pyrimidin-4(3H)-one. GTP + 4 H2O <=> Formate + 2,5-Diamino-6-(5-phospho-D-ribosylamino)pyrimidin-4(3H)-one + 2 Orthophosphate (R00425, EC 3.5.4.25). Catalysed by GTP cyclohydrolase II: ribA (HT578_07245); 3,4-dihydroxy 2-butanone 4-phosphate synthase / GTP cyclohydrolase II: ribB (HT578_01235).
Step 2: 2,5-Diamino-6-(5-phospho-D-ribosylamino)pyrimidin-4(3H)-one <=> 5-Amino-6-(5'-phosphoribosylamino)uracil. 2,5-Diamino-6-(5-phospho-D-ribosylamino)pyrimidin-4(3H)-one + H2O <=> 5-Amino-6-(5'-phosphoribosylamino)uracil + Ammonia (R03459, EC 3.5.4.26). Catalysed by diaminohydroxyphosphoribosylaminopyrimidine deaminase / 5-amino-6-(5-phosphoribosylamino)uracil reductase: ribD (HT578_05350).
Step 3: 5-Amino-6-(5'-phosphoribosylamino)uracil <=> 5-Amino-6-(5'-phospho-D-ribitylamino)uracil. 5-Amino-6-(5'-phospho-D-ribitylamino)uracil + NADP+ <=> 5-Amino-6-(5'-phosphoribosylamino)uracil + NADPH + H+ (R03458, EC 1.1.1.193). Catalysed by diaminohydroxyphosphoribosylaminopyrimidine deaminase / 5-amino-6-(5-phosphoribosylamino)uracil reductase: ribD.
Step 4: 5-Amino-6-(5'-phospho-D-ribitylamino)uracil <=> 5-Amino-6-(1-D-ribitylamino)uracil. Reaction R07280.
Step 5: New starting compound: D-Ribulose 5-phosphate <=> L-3,4-Dihydroxybutan-2-one 4-phosphate. D-Ribulose 5-phosphate <=> L-3,4-Dihydroxybutan-2-one 4-phosphate + Formate (R07281, EC 4.1.99.12). Catalysed by 3,4-dihydroxy 2-butanone 4-phosphate synthase / GTP cyclohydrolase II: ribB.
Step 6: 5-Amino-6-(1-D-ribitylamino)uracil + L-3,4-Dihydroxybutan-2-one 4-phosphate <=> 6,7-Dimethyl-8-(D-ribityl)lumazine. 5-Amino-6-(1-D-ribitylamino)uracil + L-3,4-Dihydroxybutan-2-one 4-phosphate <=> 6,7-Dimethyl-8-(D-ribityl)lumazine + 2 H2O + Orthophosphate (R04457, EC 2.5.1.78). Catalysed by 6,7-dimethyl-8-ribityllumazine synthase: HT578_01230.
Step 7: 6,7-Dimethyl-8-(D-ribityl)lumazine <=> Riboflavin. 2 6,7-Dimethyl-8-(D-ribityl)lumazine <=> Riboflavin + 5-Amino-6-(1-D-ribitylamino)uracil (R00066, EC 2.5.1.9). Catalysed by riboflavin synthase: HT578_05355.
Step 8: Riboflavin <=> FMN. ATP + Riboflavin <=> ADP + FMN (R00549, EC 2.7.1.26). Catalysed by riboflavin kinase / FMN adenylyltransferase: HT578_12460.
Step 9: FMN <=> FAD. ATP + FMN <=> Diphosphate + FAD (R00161, EC 2.7.7.2). Catalysed by riboflavin kinase / FMN adenylyltransferase: HT578_12460.

Heme biosynthesis, plants and bacteria, glutamate => heme (module M00121, partly present):
Step 1: L-Glutamate <=> L-Glutamyl-tRNA(Glu). tRNA(Glu) + L-Glutamate + ATP <=> L-Glutamyl-tRNA(Glu) + Diphosphate + AMP (R05578, EC 6.1.1.17). Catalysed by glutamyl-tRNA synthetase: HT578_02850, HT578_16090.
Step 2: L-Glutamyl-tRNA(Glu) <=> (S)-4-Amino-5-oxopentanoate. Reaction R04109.
Step 3: (S)-4-Amino-5-oxopentanoate <=> 5-Aminolevulinate. Reaction R02272.
Step 4: 5-Aminolevulinate <=> Porphobilinogen. 2 5-Aminolevulinate <=> Porphobilinogen + 2 H2O (R00036, EC 4.2.1.24). Catalysed by porphobilinogen synthase: hemB (HT578_12730).
Step 5: Porphobilinogen <=> Hydroxymethylbilane. 4 Porphobilinogen + H2O <=> Hydroxymethylbilane + 4 Ammonia (R00084, EC 2.5.1.61). Catalysed by hydroxymethylbilane synthase: hemC (HT578_18270).
Step 6: Hydroxymethylbilane <=> Uroporphyrinogen III. Hydroxymethylbilane <=> Uroporphyrinogen III + H2O (R03165, EC 4.2.1.75). Catalysed by uroporphyrinogen-III synthase: HT578_18265.
Step 7: Uroporphyrinogen III <=> Coproporphyrinogen III. Uroporphyrinogen III <=> Coproporphyrinogen III + 4 CO2 (R03197, EC 4.1.1.37). Catalysed by uroporphyrinogen decarboxylase: HT578_12855.
Step 8: Coproporphyrinogen III <=> Protoporphyrinogen IX. Coproporphyrinogen III + Oxygen <=> Protoporphyrinogen IX + 2 CO2 + 2 H2O (R03220, EC 1.3.3.3). Catalysed by coproporphyrinogen III oxidase: hemF (HT578_16975). Alternatively: Coproporphyrinogen III + 2 S-Adenosyl-L-methionine <=> Protoporphyrinogen IX + 2 CO2 + 2 L-Methionine + 2 5'-Deoxyadenosine (R06895, EC 1.3.98.3). Catalysed by oxygen-independent coproporphyrinogen III oxidase: hemN (HT578_13740).
Step 9: Protoporphyrinogen IX => Protoporphyrin. Reaction R03222 or R09489 or R12605.
Step 10: Protoporphyrin <=> Heme. Protoporphyrin + Fe2+ <=> Heme + 2 H+ (R00310, EC 4.98.1.1). Catalysed by protoporphyrin/coproporphyrin ferrochelatase: HT578_07860.

C5 isoprenoid biosynthesis, non-mevalonate pathway (module M00096, partly present):
Step 1: D-Glyceraldehyde 3-phosphate + Pyruvate <=> 1-Deoxy-D-xylulose 5-phosphate. Pyruvate + D-Glyceraldehyde 3-phosphate <=> 1-Deoxy-D-xylulose 5-phosphate + CO2 (R05636, EC 2.2.1.7). Catalysed by 1-deoxy-D-xylulose-5-phosphate synthase: HT578_12135.
Step 2: 1-Deoxy-D-xylulose 5-phosphate <=> 2-C-Methyl-D-erythritol 4-phosphate. 2-C-Methyl-D-erythritol 4-phosphate + NADP+ <=> 1-Deoxy-D-xylulose 5-phosphate + NADPH + H+ (R05688, EC 1.1.1.267). Catalysed by 1-deoxy-D-xylulose-5-phosphate reductoisomerase: HT578_00025.
Step 3: 2-C-Methyl-D-erythritol 4-phosphate <=> 4-(Cytidine 5'-diphospho)-2-C-methyl-D-erythritol. 2-C-Methyl-D-erythritol 4-phosphate + CTP <=> 4-(Cytidine 5'-diphospho)-2-C-methyl-D-erythritol + Diphosphate (R05633, EC 2.7.7.60). Catalysed by 2-C-methyl-D-erythritol 4-phosphate cytidylyltransferase / 2-C-methyl-D-erythritol 2,4-cyclodiphosphate synthase: HT578_02250.
Step 4: 4-(Cytidine 5'-diphospho)-2-C-methyl-D-erythritol <=> 2-Phospho-4-(cytidine 5'-diphospho)-2-C-methyl-D-erythritol. 4-(Cytidine 5'-diphospho)-2-C-methyl-D-erythritol + ATP <=> 2-Phospho-4-(cytidine 5'-diphospho)-2-C-methyl-D-erythritol + ADP (R05634, EC 2.7.1.148). Catalysed by 4-diphosphocytidyl-2-C-methyl-D-erythritol kinase: HT578_20745.
Step 5: 2-Phospho-4-(cytidine 5'-diphospho)-2-C-methyl-D-erythritol <=> 2-C-Methyl-D-erythritol 2,4-cyclodiphosphate. 2-Phospho-4-(cytidine 5'-diphospho)-2-C-methyl-D-erythritol <=> 2-C-Methyl-D-erythritol 2,4-cyclodiphosphate + CMP (R05637, EC 4.6.1.12). Catalysed by 2-C-methyl-D-erythritol 4-phosphate cytidylyltransferase / 2-C-methyl-D-erythritol 2,4-cyclodiphosphate synthase: HT578_02250.
Step 6: 2-C-Methyl-D-erythritol 2,4-cyclodiphosphate <=> 1-Hydroxy-2-methyl-2-butenyl 4-diphosphate. 2-C-Methyl-D-erythritol 2,4-cyclodiphosphate + 2 Reduced ferredoxin <=> 1-Hydroxy-2-methyl-2-butenyl 4-diphosphate + H2O + 2 Oxidized ferredoxin (R08689, EC 1.17.7.1). Catalysed by (E)-4-hydroxy-3-methylbut-2-enyl-diphosphate synthase: ispG (HT578_15050). Alternatively: 1-Hydroxy-2-methyl-2-butenyl 4-diphosphate + H2O + Oxidized flavodoxin <=> 2-C-Methyl-D-erythritol 2,4-cyclodiphosphate + Reduced flavodoxin (R10859, EC 1.17.7.3). Catalysed by (E)-4-hydroxy-3-methylbut-2-enyl-diphosphate synthase: ispG.
Step 7: 1-Hydroxy-2-methyl-2-butenyl 4-diphosphate <=> Isopentenyl diphosphate. 1-Hydroxy-2-methyl-2-butenyl 4-diphosphate + 2 Reduced ferredoxin + 2 H+ <=> Isopentenyl diphosphate + 2 Oxidized ferredoxin + H2O (R05884, EC 1.17.7.4). Catalysed by 4-hydroxy-3-methylbut-2-en-1-yl diphosphate reductase: ispH (HT578_06175).
Step 8: Isopentenyl diphosphate <=> Dimethylallyl diphosphate. Reaction R01123.

Lysine biosynthesis, DAP aminotransferase pathway, aspartate => lysine (module M00527, partly present):
Step 1: L-Aspartate <=> 4-Phospho-L-aspartate. Reaction R00480 (HT578_18635), as in step 1 of module M00018.
Step 2: 4-Phospho-L-aspartate <=> L-Aspartate 4-semialdehyde. Reaction R02291 (HT578_20530), as in step 2 of module M00018.
Step 3: L-Aspartate 4-semialdehyde <=> (2S,4S)-4-Hydroxy-2,3,4,5-tetrahydrodipicolinate. L-Aspartate 4-semialdehyde + Pyruvate <=> (2S,4S)-4-Hydroxy-2,3,4,5-tetrahydrodipicolinate + H2O (R10147, EC 4.3.3.7). Catalysed by 4-hydroxy-tetrahydrodipicolinate synthase: HT578_04495.
Step 4: (2S,4S)-4-Hydroxy-2,3,4,5-tetrahydrodipicolinate <=> 2,3,4,5-Tetrahydrodipicolinate. 2,3,4,5-Tetrahydrodipicolinate + NAD+ + H2O <=> (2S,4S)-4-Hydroxy-2,3,4,5-tetrahydrodipicolinate + NADH + H+ (R04198, EC 1.17.1.8). Catalysed by 4-hydroxy-tetrahydrodipicolinate reductase: HT578_18460. Alternatively: 2,3,4,5-Tetrahydrodipicolinate + NADP+ + H2O <=> (2S,4S)-4-Hydroxy-2,3,4,5-tetrahydrodipicolinate + NADPH + H+ (R04199, EC 1.17.1.8). Catalysed by 4-hydroxy-tetrahydrodipicolinate reductase: HT578_18460.
Step 5: 2,3,4,5-Tetrahydrodipicolinate <=> LL-2,6-Diaminoheptanedioate. Reaction R07613.
Step 6: LL-2,6-Diaminoheptanedioate <=> meso-2,6-Diaminoheptanedioate (R02735, EC 5.1.1.7). Catalysed by diaminopimelate epimerase: HT578_00135.
Step 7: meso-2,6-Diaminoheptanedioate <=> L-Lysine. meso-2,6-Diaminoheptanedioate <=> L-Lysine + CO2 (R00451, EC 4.1.1.20). Catalysed by diaminopimelate decarboxylase: HT578_00730, lysA (HT578_11880).

Siroheme biosynthesis, glutamyl-tRNA => siroheme (module M00846, partly present):
Step 1: L-Glutamyl-tRNA(Glu) <=> (S)-4-Amino-5-oxopentanoate. Reaction R04109.
Step 2: (S)-4-Amino-5-oxopentanoate <=> 5-Aminolevulinate. Reaction R02272.
Step 3: 5-Aminolevulinate <=> Porphobilinogen. Reaction R00036 (hemB), as in step 4 of module M00121.
Step 4: Porphobilinogen <=> Hydroxymethylbilane. Reaction R00084 (hemC), as in step 5 of module M00121.
Step 5: Hydroxymethylbilane <=> Uroporphyrinogen III. Reaction R03165 (HT578_18265), as in step 6 of module M00121.
Step 6: Uroporphyrinogen III <=> Precorrin 2. 2 S-Adenosyl-L-methionine + Uroporphyrinogen III <=> 2 S-Adenosyl-L-homocysteine + Precorrin 2 (R03194, EC 2.1.1.107). Catalysed by uroporphyrin-III C-methyltransferase / precorrin-2 dehydrogenase / sirohydrochlorin ferrochelatase: HT578_11875; uroporphyrin-III C-methyltransferase: cobA (HT578_05505).
Step 7: Precorrin 2 <=> Sirohydrochlorin. Precorrin 2 + NAD+ <=> Sirohydrochlorin + NADH + H+ (R03947, EC 1.3.1.76). Catalysed by uroporphyrin-III C-methyltransferase / precorrin-2 dehydrogenase / sirohydrochlorin ferrochelatase: HT578_11875.
Step 8: Sirohydrochlorin <=> Siroheme. Siroheme + 2 H+ <=> Fe2+ + Sirohydrochlorin (R02864, EC 4.99.1.4). Catalysed by uroporphyrin-III C-methyltransferase / precorrin-2 dehydrogenase / sirohydrochlorin ferrochelatase: HT578_11875.
